13568_2018_635_MOESM2_ESM (zoey-rw/soil_microbe_GEMs): Glycine, serine and threonine metabolism
Organism: an organism or community that the file does not name
25 reactions and 21 genes.
The model file names no subsystems; reactions are grouped by the subsystem or pathway that their identifiers have in BiGG, VMH, KEGG or MetaCyc, so a group may be only a fragment of its pathway.

reaction | equation | compartment | EC | gene rule | PMID
ATP:L-aspartate 4-phosphotransferase | ATP + L-Aspartate → ADP + 4-Phospho-L-aspartate | cytoplasm | 2.7.2.4 | Nmar_1754 | -
L-Aspartate-4-semialdehyde:NADP + oxidoreductase (phosphorylating) | H+ + NADPH + 4-Phospho-L-aspartate → Phosphate + NADP + L-Aspartate4-semialdehyde | cytoplasm | 1.2.1.11 | Nmar_1586 | -
L-Homoserine:NAD + oxidoreductase | NAD + L-Homoserine ⇌ H+ + NADH + L-Aspartate4-semialdehyde | cytoplasm | 1.1.1.3 | Nmar_0696 | -
L-homoserine:NADP + oxidoreductase | L-Homoserine + NADP ⇌ H+ + NADPH + L-Aspartate4-semialdehyde | cytoplasm | 1.1.1.3 | Nmar_0696 | -
L-2,4-diaminobutyrate:2-oxoglutarate 4-aminotransferase | L-Glutamate + L-Aspartate4-semialdehyde ⇌ 2-Oxoglutarate + L-2,4-Diaminobutyrate | cytoplasm | 2.6.1.76 | Nmar_1345 | -
ectoine hydroxylase | O2 + 2-Oxoglutarate + Ectoine → CO2 + Succinate + 5-Hydroxyectoine | cytoplasm | 1.14.11.- | Nmar_1343 | -
acetyl-CoA:L-2,4-diaminobutanoate N4-acetyltransferase | Acetyl-CoA + L-2,4-Diaminobutyrate ⇌ CoA + N-gamma-Acetyldiaminobutyrate | cytoplasm | 2.3.1.178 | Nmar_1346 | -
Ectoine hydro-lyase | N-gamma-Acetyldiaminobutyrate ⇌ H2O + Ectoine | cytoplasm | 4.2.1.108 | Nmar_1344 | -
D-Glycerate:NAD + 2-oxidoreductase | NAD + Glycerate ⇌ H+ + Hydroxypyruvate + NADH | cytoplasm | 1.1.1.26, 1.1.1.29, 1.1.1.81 | Nmar_0412 and Nmar_1111 | -
D-Glycerate:NADP + 2-oxidoreductase | NADP + Glycerate ⇌ H+ + Hydroxypyruvate + NADPH | cytoplasm | 1.1.1.79, 1.1.1.81 | Nmar_1111 | -
ATP:L-homoserine O-phosphotransferase | ATP + L-Homoserine → ADP + O-Phospho-L-homoserine | cytoplasm | 2.7.1.39 | Nmar_0041 | -
O-phospho-L-homoserine phosphate-lyase (adding water;L-threonine-forming) | H2O + O-Phospho-L-homoserine → Phosphate + L-Threonine | cytoplasm | 4.2.3.1 | Nmar_0833 or Nmar_1549 | -
L-threonine ammonia-lyase (2-oxobutanoate-forming) | L-Threonine → NH3 + 2-Oxobutyrate | cytoplasm | 4.3.1.19 | Nmar_0848 | -
L-threonine acetaldehyde-lyase (glycine-forming) | L-Threonine → Glycine + Acetaldehyde | cytoplasm | 4.1.2.5 | - | -
Acetyl-CoA:glycine C-acetyltransferase | Glycine + Acetyl-CoA → CoA + L-2-Amino-acetoacetate | cytoplasm | 2.3.1.29 | Nmar_0819 | -
choline dehydrogenase | NAD + Choline ⇌ H+ + NADH + Betaine aldehyde | cytoplasm | 1.1.1.1 | Nmar_0523 or Nmar_1193 | -
ATP:(R)-glycerate 3-phosphotransferase | ATP + Glycerate → ADP + 3-Phosphoglycerate | cytoplasm | 2.7.1.31 | Nmar_1111 | -
3-Phospho-D-glycerate:NAD + 2-oxidoreductase | NAD + 3-Phosphoglycerate ⇌ H+ + NADH + 3-Phosphonooxypyruvate | cytoplasm | 1.1.1.95 | Nmar_1258 | -
3-Phosphoserine:2-oxoglutarate aminotransferase | L-Glutamate + 3-Phosphonooxypyruvate → 2-Oxoglutarate + phosphoserine | cytoplasm | 2.6.1.52 | - | -
O-phospho-L-serine phosphohydrolase | H2O + phosphoserine → Phosphate + L-Serine | cytoplasm | 3.1.3.3 | Nmar_0666 | -
L-2-Amino-3-hydroxypropionic acid racemase | L-Serine ⇌ D-Serine | cytoplasm | 5.1.1.10, 5.1.1.18 | - | -
L-serine ammonia-lyase | L-Serine → Pyruvate + NH3 | cytoplasm | 4.3.1.17, 4.3.1.19 | Nmar_0848 | -
5,10-Methylenetetrahydrofolate:glycine hydroxymethyltransferase | L-Serine + Tetrahydrofolate → H2O + Glycine + 5-10-Methylenetetrahydrofolate | cytoplasm | 2.1.2.1 | Nmar_1793 | -
L-serine hydro-lyase [adding 1-C-(indol-3-yl)glycerol 3-phosphate | L-Serine + Indoleglycerol phosphate → H2O + L-Tryptophan + Glyceraldehyde3-phosphate | cytoplasm | 4.2.1.20 | Nmar_0916 and Nmar_0915 | -
(R)-1-Aminopropan-2-ol:NAD + oxidoreductase | H+ + NADH + Aminoacetone → NAD + 1-Aminopropan-2-ol | cytoplasm | 1.1.1.75 | - | -